Biosynthesis of cofactors - Paraburkholderia atlantica CCGE1002 (part 2 of 2)
KEGG pathway bge01240
Organism: Paraburkholderia atlantica CCGE1002 (Prokaryotes > Bacteria > Betaproteobacteria > Paraburkholderia)
Projected from a reference pathway through KEGG orthologs, so not all of it need apply to this organism.

## Cobalamin biosynthesis, aerobic, uroporphyrinogen III => precorrin 2 => cobyrinate a,c-diamide (module M00925, partly present)
6. Precorrin 5 => Precorrin 6X. Reaction R05219. No gene is listed for this step.
7. Precorrin 6X => Precorrin 6Y. Precorrin 6Y + NADP+ <=> Precorrin 6X + NADPH + H+ (R05150, EC 1.3.1.54). Catalysed by precorrin-6A/cobalt-precorrin-6A reductase: BC1002_3949.
8. Precorrin 6Y => Precorrin 8X. 2 S-Adenosyl-L-methionine + Precorrin 6Y <=> 2 S-Adenosyl-L-homocysteine + Precorrin 8X + CO2 (R05149, EC 2.1.1.132). Catalysed by precorrin-6B C5,15-methyltransferase / cobalt-precorrin-6B C5,C15-methyltransferase: BC1002_3951.
9. Precorrin 8X <=> Hydrogenobyrinate (R05177, EC 5.4.99.61). Catalysed by precorrin-8X/cobalt-precorrin-8 methylmutase: BC1002_3953.
10. Hydrogenobyrinate => Hydrogenobyrinate a,c diamide. Hydrogenobyrinate + 2 L-Glutamine + 2 ATP + 2 H2O <=> Hydrogenobyrinate a,c diamide + 2 Orthophosphate + 2 L-Glutamate + 2 ADP (R05224, EC 6.3.5.9). Catalysed by cobyrinic acid a,c-diamide synthase: BC1002_3796.
11. Hydrogenobyrinate a,c diamide => Cob(II)yrinate a,c diamide. Hydrogenobyrinate a,c diamide + Cobalt ion + ATP + H2O <=> Cob(II)yrinate a,c diamide + Orthophosphate + ADP + H+ (R05227, EC 6.6.1.2). Catalysed by cobaltochelatase CobN: BC1002_3800.

## Pimeloyl-ACP biosynthesis, BioC-BioH pathway, malonyl-ACP => pimeloyl-ACP (module M00572, partly present)
1. Malonyl-[acyl-carrier protein] => Malonyl-[acp] methyl ester. S-Adenosyl-L-methionine + Malonyl-[acyl-carrier protein] <=> S-Adenosyl-L-homocysteine + Malonyl-[acp] methyl ester (R09543, EC 2.1.1.197). Catalysed by malonyl-CoA O-methyltransferase: BC1002_0268.
2. Malonyl-[acp] methyl ester => 3-Ketoglutaryl-[acp] methyl ester. Malonyl-[acp] methyl ester + Malonyl-[acyl-carrier protein] <=> 3-Ketoglutaryl-[acp] methyl ester + CO2 + Acyl-carrier protein (R10115, EC 2.3.1.179, 2.3.1.41). Catalysed by 3-oxoacyl-[acyl-carrier-protein] synthase I: BC1002_2265, BC1002_2269; 3-oxoacyl-[acyl-carrier-protein] synthase II: BC1002_2139, BC1002_2266.
3. 3-Ketoglutaryl-[acp] methyl ester => 3-Hydroxyglutaryl-[acp] methyl ester. 3-Ketoglutaryl-[acp] methyl ester + NADPH + H+ <=> 3-Hydroxyglutaryl-[acp] methyl ester + NADP+ (R10116, EC 1.1.1.100). Catalysed by 3-oxoacyl-[acyl-carrier protein] reductase: BC1002_0791, BC1002_0914, BC1002_1052, BC1002_1216, BC1002_1615, BC1002_2141, BC1002_2267, BC1002_5128, BC1002_5397, BC1002_5619, BC1002_6020, BC1002_6574.
4. 3-Hydroxyglutaryl-[acp] methyl ester => Enoylglutaryl-[acp] methyl ester. 3-Hydroxyglutaryl-[acp] methyl ester <=> Enoylglutaryl-[acp] methyl ester + H2O (R10117, EC 4.2.1.59). Catalysed by 3-hydroxyacyl-[acyl-carrier-protein] dehydratase: BC1002_1762.
5. Enoylglutaryl-[acp] methyl ester => Glutaryl-[acp] methyl ester. Enoylglutaryl-[acp] methyl ester + NADPH + H+ <=> Glutaryl-[acp] methyl ester + NADP+ (R10118, EC 1.3.1.10). Catalysed by enoyl-[acyl-carrier protein] reductase I: BC1002_5544.
6. Glutaryl-[acp] methyl ester => 3-Ketopimeloyl-[acp] methyl ester. Glutaryl-[acp] methyl ester + Malonyl-[acyl-carrier protein] <=> 3-Ketopimeloyl-[acp] methyl ester + CO2 + Acyl-carrier protein (R10119, EC 2.3.1.179, 2.3.1.41). Catalysed by 3-oxoacyl-[acyl-carrier-protein] synthase I: BC1002_2265, BC1002_2269; 3-oxoacyl-[acyl-carrier-protein] synthase II: BC1002_2139, BC1002_2266.
7. 3-Ketopimeloyl-[acp] methyl ester => 3-Hydroxypimeloyl-[acp] methyl ester. 3-Ketopimeloyl-[acp] methyl ester + NADPH + H+ <=> 3-Hydroxypimeloyl-[acp] methyl ester + NADP+ (R10120, EC 1.1.1.100). Catalysed by 3-oxoacyl-[acyl-carrier protein] reductase: BC1002_0791, BC1002_0914, BC1002_1052, BC1002_1216, BC1002_1615, BC1002_2141, BC1002_2267, BC1002_5128, BC1002_5397, BC1002_5619, BC1002_6020, BC1002_6574.
8. 3-Hydroxypimeloyl-[acp] methyl ester => Enoylpimeloyl-[acp] methyl ester. 3-Hydroxypimeloyl-[acp] methyl ester <=> Enoylpimeloyl-[acp] methyl ester + H2O (R10121, EC 4.2.1.59). Catalysed by 3-hydroxyacyl-[acyl-carrier-protein] dehydratase: BC1002_1762.
9. Enoylpimeloyl-[acp] methyl ester => Pimeloyl-[acyl-carrier protein] methyl ester. Enoylpimeloyl-[acp] methyl ester + NADPH + H+ <=> Pimeloyl-[acyl-carrier protein] methyl ester + NADP+ (R10122, EC 1.3.1.10). Catalysed by enoyl-[acyl-carrier protein] reductase I: BC1002_5544.
10. Pimeloyl-[acyl-carrier protein] methyl ester => Pimeloyl-[acyl-carrier protein]. Reaction R09725. No gene is listed for this step.

## Riboflavin biosynthesis, plants and bacteria, GTP => riboflavin/FMN/FAD (module M00125, partly present)
1. GTP => 2,5-Diamino-6-(5-phospho-D-ribosylamino)pyrimidin-4(3H)-one. GTP + 4 H2O <=> Formate + 2,5-Diamino-6-(5-phospho-D-ribosylamino)pyrimidin-4(3H)-one + 2 Orthophosphate (R00425, EC 3.5.4.25). Catalysed by GTP cyclohydrolase II: BC1002_3780; 3,4-dihydroxy 2-butanone 4-phosphate synthase / GTP cyclohydrolase II: BC1002_2321.
2. 2,5-Diamino-6-(5-phospho-D-ribosylamino)pyrimidin-4(3H)-one => 5-Amino-6-(5'-phosphoribosylamino)uracil. 2,5-Diamino-6-(5-phospho-D-ribosylamino)pyrimidin-4(3H)-one + H2O <=> 5-Amino-6-(5'-phosphoribosylamino)uracil + Ammonia (R03459, EC 3.5.4.26). Catalysed by diaminohydroxyphosphoribosylaminopyrimidine deaminase / 5-amino-6-(5-phosphoribosylamino)uracil reductase: BC1002_2309.
3. 5-Amino-6-(5'-phosphoribosylamino)uracil => 5-Amino-6-(5'-phospho-D-ribitylamino)uracil. 5-Amino-6-(5'-phospho-D-ribitylamino)uracil + NADP+ <=> 5-Amino-6-(5'-phosphoribosylamino)uracil + NADPH + H+ (R03458, EC 1.1.1.193). Catalysed by diaminohydroxyphosphoribosylaminopyrimidine deaminase / 5-amino-6-(5-phosphoribosylamino)uracil reductase: BC1002_2309.
4. 5-Amino-6-(5'-phospho-D-ribitylamino)uracil => 5-Amino-6-(1-D-ribitylamino)uracil. Reaction R07280. No gene is listed for this step.
5. New starting compound: D-Ribulose 5-phosphate => L-3,4-Dihydroxybutan-2-one 4-phosphate. D-Ribulose 5-phosphate <=> L-3,4-Dihydroxybutan-2-one 4-phosphate + Formate (R07281, EC 4.1.99.12). Catalysed by 3,4-dihydroxy 2-butanone 4-phosphate synthase: BC1002_2592; 3,4-dihydroxy 2-butanone 4-phosphate synthase / GTP cyclohydrolase II: BC1002_2321.
6. 5-Amino-6-(1-D-ribitylamino)uracil + L-3,4-Dihydroxybutan-2-one 4-phosphate => 6,7-Dimethyl-8-(D-ribityl)lumazine. 5-Amino-6-(1-D-ribitylamino)uracil + L-3,4-Dihydroxybutan-2-one 4-phosphate <=> 6,7-Dimethyl-8-(D-ribityl)lumazine + 2 H2O + Orthophosphate (R04457, EC 2.5.1.78). Catalysed by 6,7-dimethyl-8-ribityllumazine synthase: BC1002_2322.
7. 6,7-Dimethyl-8-(D-ribityl)lumazine => Riboflavin. 2 6,7-Dimethyl-8-(D-ribityl)lumazine <=> Riboflavin + 5-Amino-6-(1-D-ribitylamino)uracil (R00066, EC 2.5.1.9). Catalysed by riboflavin synthase: BC1002_2310.
8. Riboflavin => FMN. ATP + Riboflavin <=> ADP + FMN (R00549, EC 2.7.1.26). Catalysed by riboflavin kinase / FMN adenylyltransferase: BC1002_2400.
9. FMN => FAD. ATP + FMN <=> Diphosphate + FAD (R00161, EC 2.7.7.2). Catalysed by riboflavin kinase / FMN adenylyltransferase: BC1002_2400.

## NAD biosynthesis, tryptophan => quinolinate => NAD (module M00912, partly present)
1. L-Tryptophan => L-Formylkynurenine. L-Tryptophan + Oxygen <=> L-Formylkynurenine (R00678, EC 1.13.11.11). Catalysed by tryptophan 2,3-dioxygenase: BC1002_2486.
2. L-Formylkynurenine => L-Kynurenine. L-Formylkynurenine + H2O <=> Formate + L-Kynurenine (R01959, EC 3.5.1.9). Catalysed by arylformamidase: BC1002_2484.
3. L-Kynurenine => 3-Hydroxy-L-kynurenine. Reaction R01960. No gene is listed for this step.
4. 3-Hydroxy-L-kynurenine => 3-Hydroxyanthranilate. 3-Hydroxy-L-kynurenine + H2O <=> 3-Hydroxyanthranilate + L-Alanine (R02668, EC 3.7.1.3). Catalysed by kynureninase: BC1002_2485, BC1002_6996, BC1002_7002.
5. 3-Hydroxyanthranilate => 2-Amino-3-carboxymuconate semialdehyde. Reaction R02665. No gene is listed for this step.
6. 2-Amino-3-carboxymuconate semialdehyde => Quinolinate. Quinolinate + H2O <=> 2-Amino-3-carboxymuconate semialdehyde (R04293). Non-enzymatic.
7. Quinolinate => Nicotinate D-ribonucleotide. Reaction R03348 (BC1002_2394), as in step 3 of module M00115.
8. Nicotinate D-ribonucleotide => Deamino-NAD+. Reaction R03005 (BC1002_0908), as in step 4 of module M00115.
9. Deamino-NAD+ => NAD+. Reaction R00189 (BC1002_3618, BC1002_6479), as in step 5 of module M00115. Alternatively: Reaction R00257 (BC1002_0797), as in step 5 of module M00115.

## De novo pyrimidine biosynthesis, glutamine (+ PRPP) => UMP (module M00051, partly present)
1. L-Glutamine => Carbamoyl phosphate. 2 ATP + L-Glutamine + HCO3- + H2O <=> 2 ADP + Orthophosphate + L-Glutamate + Carbamoyl phosphate (R00575, EC 6.3.5.5). Catalysed by carbamoyl-phosphate synthase large subunit: BC1002_2097; carbamoyl-phosphate synthase small subunit: BC1002_2098.
2. Carbamoyl phosphate => N-Carbamoyl-L-aspartate. Carbamoyl phosphate + L-Aspartate <=> Orthophosphate + N-Carbamoyl-L-aspartate (R01397, EC 2.1.3.2). Catalysed by aspartate carbamoyltransferase catalytic subunit: BC1002_0603, BC1002_3495.
3. N-Carbamoyl-L-aspartate => (S)-Dihydroorotate. (S)-Dihydroorotate + H2O <=> N-Carbamoyl-L-aspartate (R01993, EC 3.5.2.3). Catalysed by dihydroorotase: BC1002_0604, BC1002_2624.
4. (S)-Dihydroorotate => Orotate. (S)-Dihydroorotate + Quinone <=> Orotate + Hydroquinone (R01868, EC 1.3.5.2). Catalysed by dihydroorotate dehydrogenase: BC1002_1307.
5. Orotate + 5-Phospho-alpha-D-ribose 1-diphosphate => Orotidine 5'-phosphate. Orotidine 5'-phosphate + Diphosphate <=> Orotate + 5-Phospho-alpha-D-ribose 1-diphosphate (R01870, EC 2.4.2.10). Catalysed by orotate phosphoribosyltransferase: BC1002_2929.
6. Orotidine 5'-phosphate => UMP. Orotidine 5'-phosphate <=> UMP + CO2 (R00965, EC 4.1.1.23). Catalysed by orotidine-5'-phosphate decarboxylase: BC1002_2663.

## Thiamine biosynthesis, prokaryotes, AIR (+ DXP/glycine) => TMP/TPP (module M00895, partly present)
1. Sulfur-carrier protein => Adenylyl-[sulfur-carrier protein]. Reaction R07459. No gene is listed for this step.
2. Adenylyl-[sulfur-carrier protein] => Thiocarboxy-[sulfur-carrier protein]. Reaction R07461. No gene is listed for this step.
3. New starting compound: Glycine => Iminoglycine. Glycine + Oxygen <=> Iminoglycine + Hydrogen peroxide (R07463, EC 1.4.3.19). Catalysed by glycine oxidase: BC1002_2833.
4. 1-Deoxy-D-xylulose 5-phosphate + Iminoglycine + Thiocarboxy-[sulfur-carrier protein] => 2-[(2R,5Z)-2-Carboxy-4-methylthiazol-5(2H)-ylidene]ethyl phosphate. 1-Deoxy-D-xylulose 5-phosphate + Iminoglycine + Thiocarboxy-[sulfur-carrier protein] <=> 2-[(2R,5Z)-2-Carboxy-4-methylthiazol-5(2H)-ylidene]ethyl phosphate + Sulfur-carrier protein + 2 H2O (R10247, EC 2.8.1.10). Catalysed by thiazole synthase: BC1002_2831.
5. 2-[(2R,5Z)-2-Carboxy-4-methylthiazol-5(2H)-ylidene]ethyl phosphate => 2-(2-Carboxy-4-methylthiazol-5-yl)ethyl phosphate. Reaction R09977. No gene is listed for this step.
6. New starting compound: Aminoimidazole ribotide => 4-Amino-2-methyl-5-(phosphooxymethyl)pyrimidine. Aminoimidazole ribotide + S-Adenosyl-L-methionine <=> 4-Amino-2-methyl-5-(phosphooxymethyl)pyrimidine + 5'-Deoxyadenosine + L-Methionine + Formate + CO (R03472, EC 4.1.99.17). Catalysed by phosphomethylpyrimidine synthase: BC1002_1962.
7. 4-Amino-2-methyl-5-(phosphooxymethyl)pyrimidine => 4-Amino-5-hydroxymethyl-2-methylpyrimidine diphosphate. ATP + 4-Amino-2-methyl-5-(phosphooxymethyl)pyrimidine <=> ADP + 4-Amino-5-hydroxymethyl-2-methylpyrimidine diphosphate (R04509, EC 2.7.4.7). Catalysed by hydroxymethylpyrimidine/phosphomethylpyrimidine kinase: BC1002_0597, BC1002_1795.
8. 4-Amino-5-hydroxymethyl-2-methylpyrimidine diphosphate + 2-(2-Carboxy-4-methylthiazol-5-yl)ethyl phosphate => Thiamin monophosphate. 4-Amino-5-hydroxymethyl-2-methylpyrimidine diphosphate + 2-(2-Carboxy-4-methylthiazol-5-yl)ethyl phosphate <=> Thiamin monophosphate + Diphosphate + CO2 (R10712, EC 2.5.1.3). Catalysed by thiamine-phosphate pyrophosphorylase: BC1002_2830.
9. Thiamin monophosphate => Thiamin diphosphate. ATP + Thiamin monophosphate <=> ADP + Thiamin diphosphate (R00617, EC 2.7.4.16). Catalysed by thiamine-monophosphate kinase: BC1002_2659.

## Pyridoxal phosphate biosynthesis, erythrose-4P => pyridoxal-P (module M00124, partly present)
1. D-Erythrose 4-phosphate <=> 4-Phospho-D-erythronate. Reaction R01825. No gene is listed for this step.
2. 4-Phospho-D-erythronate <=> 2-Oxo-3-hydroxy-4-phosphobutanoate. Reaction R04210. No gene is listed for this step.
3. 2-Oxo-3-hydroxy-4-phosphobutanoate <=> O-Phospho-4-hydroxy-L-threonine. O-Phospho-4-hydroxy-L-threonine + 2-Oxoglutarate <=> 2-Oxo-3-hydroxy-4-phosphobutanoate + L-Glutamate (R05085, EC 2.6.1.52). Catalysed by phosphoserine aminotransferase: BC1002_2237.
4. O-Phospho-4-hydroxy-L-threonine => 2-Amino-3-oxo-4-phosphonooxybutyrate. O-Phospho-4-hydroxy-L-threonine + NAD+ <=> 2-Amino-3-oxo-4-phosphonooxybutyrate + NADH + H+ (R05681, EC 1.1.1.262). Catalysed by 4-hydroxythreonine-4-phosphate dehydrogenase: BC1002_0394.
5. 2-Amino-3-oxo-4-phosphonooxybutyrate => 3-Amino-2-oxopropyl phosphate. 2-Amino-3-oxo-4-phosphonooxybutyrate <=> 3-Amino-2-oxopropyl phosphate + CO2 (R07406, EC 1.1.1.262). Catalysed by 4-hydroxythreonine-4-phosphate dehydrogenase: BC1002_0394.
6. 3-Amino-2-oxopropyl phosphate => Pyridoxine phosphate. 3-Amino-2-oxopropyl phosphate + 1-Deoxy-D-xylulose 5-phosphate <=> Pyridoxine phosphate + Orthophosphate + 2 H2O (R05838, EC 2.6.99.2). Catalysed by pyridoxine 5-phosphate synthase: BC1002_2127.
7. Pyridoxine phosphate => Pyridoxal phosphate. Pyridoxine phosphate + Oxygen <=> Hydrogen peroxide + Pyridoxal phosphate (R00278, EC 1.4.3.5). Catalysed by pyridoxamine 5'-phosphate oxidase: BC1002_2478.

## C1-unit interconversion, prokaryotes (module M00140, partly present)
1. Tetrahydrofolate => 5,10-Methylenetetrahydrofolate. 5,10-Methylenetetrahydrofolate + Glycine + H2O <=> Tetrahydrofolate + L-Serine (R00945, EC 2.1.2.1). Catalysed by glycine hydroxymethyltransferase: BC1002_0530, BC1002_3849.
2. 5,10-Methylenetetrahydrofolate <=> 5,10-Methenyltetrahydrofolate. 5,10-Methylenetetrahydrofolate + NADP+ <=> 5,10-Methenyltetrahydrofolate + NADPH (R01220, EC 1.5.1.5). Catalysed by methylenetetrahydrofolate dehydrogenase (NADP+) / methenyltetrahydrofolate cyclohydrolase: BC1002_1906.
3. 5,10-Methenyltetrahydrofolate <=> 10-Formyltetrahydrofolate. 5,10-Methenyltetrahydrofolate + H2O <=> 10-Formyltetrahydrofolate + H+ (R01655, EC 3.5.4.9). Catalysed by methylenetetrahydrofolate dehydrogenase (NADP+) / methenyltetrahydrofolate cyclohydrolase: BC1002_1906.
4. 10-Formyltetrahydrofolate => Tetrahydrofolate. Reaction R00943. No gene is listed for this step.

## Methanofuran biosynthesis (module M00935, partly present)
1. D-Glyceraldehyde 3-phosphate => (5-Formylfuran-3-yl)methyl phosphate. Reaction R10935. No gene is listed for this step.
2. (5-Formylfuran-3-yl)methyl phosphate => [5-(Aminomethyl)furan-3-yl]methyl phosphate. Reaction R11038. No gene is listed for this step.
3. [5-(Aminomethyl)furan-3-yl]methyl phosphate => [5-(Aminomethyl)furan-3-yl]methyl diphosphate. [5-(Aminomethyl)furan-3-yl]methyl phosphate + ATP <=> [5-(Aminomethyl)furan-3-yl]methyl diphosphate + ADP (R11039, EC 2.7.4.31). Catalysed by 5-(aminomethyl)-3-furanmethanol phosphate kinase: BC1002_3204.
4. New starting compound: L-Tyrosine => Tyramine. Reaction R00736. No gene is listed for this step.
5. Tyramine => gamma-Glutamyltyramine. ATP + Tyramine + L-Glutamate <=> ADP + Orthophosphate + gamma-Glutamyltyramine (R10902, EC 6.3.4.24). Catalysed by tyramine---L-glutamate ligase: BC1002_3202.
6. [5-(Aminomethyl)furan-3-yl]methyl diphosphate + gamma-Glutamyltyramine => (4-{4-[2-(gamma-L-Glutamylamino)ethyl]phenoxymethyl}furan-2-yl)methanamine. [5-(Aminomethyl)furan-3-yl]methyl diphosphate + gamma-Glutamyltyramine <=> (4-{4-[2-(gamma-L-Glutamylamino)ethyl]phenoxymethyl}furan-2-yl)methanamine + Diphosphate (R11040, EC 2.5.1.131). Catalysed by (4-(4-[2-(gamma-L-glutamylamino)ethyl]phenoxymethyl)furan-2-yl)methanamine synthase: BC1002_3203.

## Further reactions
  Demethylmenaquinol => Menaquinol. Demethylmenaquinol + S-Adenosyl-L-methionine <=> Menaquinol + S-Adenosyl-L-homocysteine (R09736, EC 2.1.1.163). Catalysed by demethylmenaquinone methyltransferase / 2-methoxy-6-polyprenyl-1,4-benzoquinol methylase: BC1002_0369.
  Coproporphyrin III => Fe-coproporphyrin III. Fe-coproporphyrin III + 2 H+ <=> Coproporphyrin III + Fe2+ (R11329, EC 4.99.1.9). Catalysed by protoporphyrin/coproporphyrin ferrochelatase: BC1002_0502.
  3-Methoxy-4-hydroxy-5-polyprenylbenzoate => 2-Polyprenyl-6-methoxyphenol. 3-Methoxy-4-hydroxy-5-polyprenylbenzoate <=> 2-Polyprenyl-6-methoxyphenol + CO2 (R08772, EC 4.1.1.130). Catalysed by 4-hydroxy-3-methoxy-5-polyprenylbenzoate decarboxylase: BC1002_6697.
  D-Glucose 1-phosphate => UDP-glucose. UTP + D-Glucose 1-phosphate <=> Diphosphate + UDP-glucose (R00289, EC 2.7.7.9). Catalysed by UTP--glucose-1-phosphate uridylyltransferase: BC1002_1528, BC1002_2039, BC1002_4940.
  UDP-glucose => UDP-glucuronate. UDP-glucose + H2O + 2 NAD+ <=> UDP-glucuronate + 2 NADH + 2 H+ (R00286, EC 1.1.1.22). Catalysed by UDPglucose 6-dehydrogenase: BC1002_1501, BC1002_2227.
  L-Gulonate => L-Gulono-1,4-lactone. L-Gulono-1,4-lactone + H2O <=> L-Gulonate (R02933, EC 3.1.1.17). Catalysed by gluconolactonase: BC1002_4601, BC1002_5581.
  3-Aminopropanal => beta-Alanine. 3-Aminopropanal + NAD+ + H2O <=> beta-Alanine + NADH + H+ (R00904, EC 1.2.1.3). Catalysed by aldehyde dehydrogenase (NAD+): BC1002_0792, BC1002_1150, BC1002_3382, BC1002_4543, BC1002_6197.
  8-Amino-7-(carboxyamino)nonanoate => Dethiobiotin. 8-Amino-7-(carboxyamino)nonanoate + ATP <=> Dethiobiotin + ADP + Orthophosphate (R12934, EC 6.3.3.3). Catalysed by dethiobiotin synthetase: BC1002_0189.
  Chorismate => 4-Amino-4-deoxychorismate. Chorismate + L-Glutamine <=> 4-Amino-4-deoxychorismate + L-Glutamate (R01716, EC 2.6.1.85). Catalysed by para-aminobenzoate synthetase / 4-amino-4-deoxychorismate lyase: BC1002_0507.
  4-Amino-4-deoxychorismate => 4-Aminobenzoate. 4-Amino-4-deoxychorismate <=> 4-Aminobenzoate + Pyruvate (R05553, EC 4.1.3.38). Catalysed by para-aminobenzoate synthetase / 4-amino-4-deoxychorismate lyase: BC1002_0507.
  Phylloquinone => Phylloquinol. Phylloquinone + NADH + H+ <=> Phylloquinol + NAD+ (R03816, EC 1.6.5.2). Catalysed by NAD(P)H dehydrogenase (quinone): BC1002_3493; NAD(P)H dehydrogenase (quinone): BC1002_2017, BC1002_2932.
  Heme => Heme O. Heme + H2O + trans,trans-Farnesyl diphosphate <=> Heme O + Diphosphate (R07411, EC 2.5.1.141). Catalysed by heme o synthase: BC1002_0279.
  Heme O => Heme A. Heme O + H2O + 2 Acceptor <=> Heme A + 2 Reduced acceptor (R07412, EC 1.17.99.9). Catalysed by heme a synthase: BC1002_0278.
  GTP => 7,8-Dihydroneopterin 3'-triphosphate. GTP + H2O <=> 7,8-Dihydroneopterin 3'-triphosphate + Formate (R00424, EC 3.5.4.16). Catalysed by GTP cyclohydrolase IA: BC1002_4574; GTP cyclohydrolase IB: BC1002_5273.
  7,8-Dihydroneopterin 3'-triphosphate => 6-Pyruvoyltetrahydropterin. 7,8-Dihydroneopterin 3'-triphosphate <=> 6-Pyruvoyltetrahydropterin + Triphosphate (R04286, EC 4.2.3.12). Catalysed by 6-pyruvoyltetrahydropterin/6-carboxytetrahydropterin synthase: BC1002_0035.
  4-Methyl-5-(2-phosphooxyethyl)thiazole + 4-Amino-5-hydroxymethyl-2-methylpyrimidine diphosphate => Thiamin monophosphate. 4-Amino-5-hydroxymethyl-2-methylpyrimidine diphosphate + 4-Methyl-5-(2-phosphooxyethyl)thiazole <=> Diphosphate + Thiamin monophosphate (R03223, EC 2.5.1.3). Catalysed by thiamine-phosphate pyrophosphorylase: BC1002_2830.
  Menaquinone => Menaquinol. Menaquinone + H+ + NADH <=> Menaquinol + NAD+ (R02964, EC 1.6.5.2). Catalysed by NAD(P)H dehydrogenase (quinone): BC1002_3493; NAD(P)H dehydrogenase (quinone): BC1002_2017, BC1002_2932.
  NAD+ => NADP+. ATP + NAD+ <=> ADP + NADP+ (R00104, EC 2.7.1.23). Catalysed by NAD+ kinase: BC1002_0500.
  Dihydrofolate <=> Folate. Dihydrofolate + NAD+ <=> Folate + NADH + H+ (R02235, EC 1.5.1.3). Catalysed by dihydrofolate reductase: BC1002_2194.
  Folate => Tetrahydrofolate. Tetrahydrofolate + 2 NAD+ <=> Folate + 2 NADH + 2 H+ (R00937, EC 1.5.1.3). Catalysed by dihydrofolate reductase: BC1002_2194.
  Tetrahydrofolate <=> THF-L-glutamate. ATP + Tetrahydrofolate + L-Glutamate <=> ADP + Orthophosphate + THF-L-glutamate (R00942, EC 6.3.2.17). Catalysed by dihydrofolate synthase / folylpolyglutamate synthase: BC1002_5215.
  Folate => Tetrahydrofolate. Tetrahydrofolate + 2 NADP+ <=> Folate + 2 NADPH + 2 H+ (R00940, EC 1.5.1.3). Catalysed by dihydrofolate reductase: BC1002_2194.
  Dihydrofolate <=> Folate. Dihydrofolate + NADP+ <=> Folate + NADPH + H+ (R02236, EC 1.5.1.3). Catalysed by dihydrofolate reductase: BC1002_2194.
  4-Amino-5-hydroxymethyl-2-methylpyrimidine => 4-Amino-2-methyl-5-(phosphooxymethyl)pyrimidine. ATP + 4-Amino-5-hydroxymethyl-2-methylpyrimidine <=> ADP + 4-Amino-2-methyl-5-(phosphooxymethyl)pyrimidine (R03471, EC 2.7.1.49). Catalysed by hydroxymethylpyrimidine/phosphomethylpyrimidine kinase: BC1002_0597, BC1002_1795.
  Enzyme N6-(dihydrolipoyl)lysine <=> Enzyme N6-(lipoyl)lysine. Enzyme N6-(dihydrolipoyl)lysine + NAD+ <=> Enzyme N6-(lipoyl)lysine + NADH + H+ (R07618, EC 1.8.1.4). Catalysed by dihydrolipoyl dehydrogenase: BC1002_1199, BC1002_1901.
  Pyridoxal <=> Pyridoxal phosphate. ATP + Pyridoxal <=> ADP + Pyridoxal phosphate (R00174, EC 2.7.1.35). Catalysed by pyridoxine kinase: BC1002_1103.
  L-Methionine => S-Adenosyl-L-methionine. Orthophosphate + Diphosphate + S-Adenosyl-L-methionine <=> ATP + L-Methionine + H2O (R00177, EC 2.5.1.6). Catalysed by S-adenosylmethionine synthetase: BC1002_0068.
  Nicotinate => Nicotinate D-ribonucleotide. Nicotinate D-ribonucleotide + Diphosphate + ADP + Orthophosphate <=> Nicotinate + 5-Phospho-alpha-D-ribose 1-diphosphate + ATP + H2O + H+ (R01724, EC 6.3.4.21). Catalysed by nicotinate phosphoribosyltransferase: BC1002_2163.
  Cob(I)alamin => Cobamide coenzyme. ATP + Cob(I)alamin <=> Triphosphate + Cobamide coenzyme (R01492, EC 2.5.1.17). Catalysed by cob(I)alamin adenosyltransferase: BC1002_0491; cob(I)alamin adenosyltransferase: BC1002_3797.
  Pyridoxine <=> Pyridoxine phosphate. ATP + Pyridoxine <=> ADP + Pyridoxine phosphate (R01909, EC 2.7.1.35). Catalysed by pyridoxine kinase: BC1002_1103.
  3-(4-Hydroxyphenyl)pyruvate => Homogentisate. 3-(4-Hydroxyphenyl)pyruvate + Oxygen <=> Homogentisate + CO2 (R02521, EC 1.13.11.27). Catalysed by 4-hydroxyphenylpyruvate dioxygenase: BC1002_2924, BC1002_5291, BC1002_6705.
  5,6,7,8-Tetrahydromethanopterin => Tetrahydrosarcinapterin. ATP + 5,6,7,8-Tetrahydromethanopterin + L-Glutamate <=> ADP + Orthophosphate + Tetrahydrosarcinapterin (R09594, EC 6.3.2.33). Catalysed by tetrahydromethanopterin:alpha-L-glutamate ligase: BC1002_3222.
  L-Cysteine => [Enzyme]-S-sulfanylcysteine. [Enzyme]-cysteine + L-Cysteine <=> [Enzyme]-S-sulfanylcysteine + L-Alanine (R07460, EC 2.8.1.7). Catalysed by cysteine desulfurase: BC1002_1891.
  Reduced FMN => Dimethylbenzimidazole. Reduced FMN + Oxygen <=> Dimethylbenzimidazole + D-Erythrose 4-phosphate + H2O (R09083, EC 1.13.11.79). Catalysed by 5,6-dimethylbenzimidazole synthase: BC1002_3795.
  7,8-Dihydrobiopterin => Tetrahydrobiopterin. Tetrahydrobiopterin + NADP+ <=> 7,8-Dihydrobiopterin + NADPH + H+ (R11765, EC 1.5.1.3). Catalysed by dihydrofolate reductase: BC1002_2194.
  THF-polyglutamate <=> THF-polyglutamate. ATP + THF-polyglutamate(n) + L-Glutamate <=> ADP + Orthophosphate + THF-polyglutamate(n+1) (R04241, EC 6.3.2.17). Catalysed by dihydrofolate synthase / folylpolyglutamate synthase: BC1002_5215.

## Modules complete in this genome
  Tetrahydrofolate biosynthesis, GTP => THF (M00126)
  Adenine ribonucleotide biosynthesis, IMP => ADP,ATP (M00049)
  Pyrimidine ribonucleotide biosynthesis, UMP => UDP/UTP,CDP/CTP (M00052)
  NAD biosynthesis, aspartate => quinolinate => NAD (M00115)
  Ubiquinone biosynthesis, prokaryotes, chorismate (+ polyprenyl-PP) => ubiquinol (M00117)
  Glutathione biosynthesis, glutamate => glutathione (M00118)
  Pantothenate biosynthesis, valine/L-aspartate => pantothenate (M00119)
  Coenzyme A biosynthesis, pantothenate => CoA (M00120)
  Heme biosynthesis, plants and bacteria, glutamate => heme (M00121)
  Cobalamin biosynthesis, cobyrinate a,c-diamide => cobalamin (M00122)
  Biotin biosynthesis, pimeloyl-ACP/CoA => biotin (M00123)
  Lipoic acid biosynthesis, plants and bacteria, octanoyl-ACP => dihydrolipoyl-E2/H (M00881)
  Molybdenum cofactor biosynthesis, GTP => molybdenum cofactor (M00880)
